Porphyrin and chlorophyll metabolism in Lactiplantibacillus plantarum
Subsystem of Lactobacillus plantarum strain WLPL04 (Tjmoutinho/Lactobacillus), a genome-scale metabolic model of Lactiplantibacillus plantarum. It holds 17 reactions and 4 genes.
The model file names no subsystems; reactions are grouped by the subsystem or pathway that their identifiers have in BiGG, VMH, KEGG or MetaCyc, so a group may be only a fragment of its pathway.

1. L-Glutamate:tRNA(Glu) ligase (AMP-forming) (rxn06937_c), EC 6.1.1.17, 6.1.1.24
   ATP + L-Glutamate + tRNA-Glu -> PPi + AMP + H+ + L-Glutamyl-tRNA-Glu  (cytosol)
   Genes: 1590_._156_._peg_._2294

2. precorrin-8X methylmutase (rxn04052_c), EC 5.4.1.2, 5.4.99.60
   2 H+ + Cobalt-precorrin 8 <-> Cobyrinate  (cytosol)
   Genes: 1590_._156_._peg_._1351

3. Precorrin 8X 11,12-methylmutase (rxn03512_c), EC 5.4.1.2, 5.4.99.61
   3 H+ + Precorrin 8 <-> Hydrogenobyrinate  (cytosol)
   Genes: 1590_._156_._peg_._1351

4. protoheme ferro-lyase (protoporphyrin-forming) (rxn00224_c), EC 4.99.1.1
   Protoporphyrin + Fe2+ <-> Heme + 2 H+  (cytosol)
   Genes: 1590_._156_._peg_._2997

5. ATP:cobinamide Cobeta-adenosyltransferase (rxn05029_c), EC 2.5.1.17
   ATP + H+ + Cobinamide -> Triphosphate + Adenosyl cobinamide  (cytosol)

6. Adenosyl cobinamide kinase (rxn03536_c), EC 2.7.1.156
   ATP + Adenosyl cobinamide <-> ADP + H+ + Adenosyl cobinamide phosphate  (cytosol)
   Genes: 1590_._156_._peg_._193

7. rxn04413 (rxn04413_c), EC 2.7.1.156
   GTP + Adenosyl cobinamide <-> GDP + H+ + Adenosyl cobinamide phosphate  (cytosol)
   Genes: 1590_._156_._peg_._193

8. Adenosyl cobinamide phosphate guanyltransferase (rxn03537_c), EC 2.7.7.62
   GTP + Adenosyl cobinamide phosphate -> PPi + H+ + Adenosylcobinamide-GDP  (cytosol)

9. Adenosylcobalamin 5'-phosphate synthase (rxn03538_c), EC 2.7.8.26
   alpha-Ribazole + Adenosylcobinamide-GDP -> H+ + GMP + Calomide  (cytosol)

10. Protoporphyrinogen-IX:oxygen oxidoreductase (rxn02304_c), EC 1.3.3.4
   6 H2O + 2 Protoporphyrin -> 3 O2 + 2 ProtoporphyrinogenIX  (cytosol)

11. Coproporphyrinogen:oxygen oxidoreductase(decarboxylating) (rxn02303_c), EC 1.3.3.3
   2 H2O + 2 CO2 + ProtoporphyrinogenIX -> O2 + 2 H+ + CoproporphyrinogenIII  (cytosol)

12. Uroporphyrinogen-III carboxy-lyase (rxn02288_c), EC 4.1.1.37
   4 CO2 + CoproporphyrinogenIII -> 4 H+ + UroporphyrinogenIII  (cytosol)

13. S-Adenosyl-L-methionine:uroporphyrin-III C-methyltransferase (rxn02287_c), EC 2.1.1.107
   2 S-Adenosyl-L-methionine + UroporphyrinogenIII -> 2 S-Adenosyl-homocysteine + H+ + Precorrin 2  (cytosol)

14. S-Adenosyl-L-methionine:uroporphyrin-III C-methyltransferase (rxn02774_c), EC 1.3.1.76
   NAD + Precorrin 2 -> NADH + 2 H+ + Sirohydrochlorin  (cytosol)

15. S-Adenosyl-L-methionine:uroporphyrin-III C-methyltransferase (rxn02056_c), EC 4.99.1.4
   Sirohydrochlorin + Fe2+ -> 2 H+ + Siroheme  (cytosol)

16. Nicotinate-nucleotide:dimethylbenzimidazole phospho-D-ribosyltransferase (rxn02897_c), EC 2.4.2.21
   Nicotinate ribonucleotide + Dimethylbenzimidazole -> H+ + Niacin + alpha-Ribazole 5'-phosphate  (cytosol)

17. alpha-ribazole 5-phosphate phosphatase (rxn03150_c), EC 3.1.3.73
   H2O + alpha-Ribazole 5'-phosphate -> Phosphate + alpha-Ribazole  (cytosol)